# Acarbose and validamycin biosynthesis - Pectobacterium atrosepticum 21A
KEGG pathway pato00525
Organism: Pectobacterium atrosepticum 21A (Prokaryotes > Bacteria > Enterobacteria > Pectobacterium)
The steps and any description are KEGG's general ones. This genome's genes are matched to them by orthology.
Class: Metabolism > Biosynthesis of other secondary metabolites

## Reactions
* D-Glucose 1-phosphate => dTDP-glucose. dTTP + D-Glucose 1-phosphate <=> Diphosphate + dTDP-glucose (R02328, EC 2.7.7.24). Catalysed by glucose-1-phosphate thymidylyltransferase: rfbA (GZ59_14810).
* dTDP-glucose => dTDP-4-oxo-6-deoxy-D-glucose. dTDP-glucose <=> dTDP-4-oxo-6-deoxy-D-glucose + H2O (R06513, EC 4.2.1.46). Catalysed by dTDP-glucose 4,6-dehydratase: rffG (GZ59_42700).
